Organism: Rattus norvegicus
Category: Metabolic
Propagated by homology from PW024589

Summary:
A triglyceride (TG, triacylglycerol, TAG, or triacylglyceride) is an ester derived from glycerol and three fatty acids. Triglycerides are the main constituents of body fat in humans and other animals, as well as vegetable fat. They are also present in the blood to enable the bidirectional transference of adipose fat and blood glucose from the liver, and are a major component of human skin oils. (Wikipedia) De novo biosynthesis of triglycerides is also known as the phosphatidic acid pathway, and it is mainly associated with the liver and adipose tissue. All membrane-localized enzymes are coloured dark green in the image. First, dihydroxyacetone phosphate (or glycerone phosphate) from glycolysis is used by the cytosolic enzyme glycerol-3-phosphate dehydrogenase [NAD(+)] to synthesize sn-glycerol 3-phosphate. Second, the mitochondrial outer membrane enzyme glycerol-3-phosphate acyltransferase esterifies an acyl-group to the sn-1 position of sn-glycerol 3-phosphate to form 1-acyl-sn-glycerol 3-phosphate (lysophosphatidic acid or LPA). The next three steps are localized to the endoplasmic reticulum membrane. The enzyme 1-acyl-sn-glycerol-3-phosphate acyltransferase converts LPA into phosphatidic acid (1,2-diacyl-sn-glycerol 3-phosphate) by esterifying an acyl-group to the sn-2 position of the glycerol backbone. Next, magnesium-dependent phosphatidate phosphatase catalyzes the conversion of phosphatidic acid into diacylglycerol. Last, the enzyme diacylglycerol O-acyltransferase synthesizes triacylglycerol from diacylglycerol and a fatty acyl-CoA.

Proteins:
Glycerol-3-phosphate dehydrogenase [NAD(+)], cytoplasmic (Gpd1, Q5I0F4)

Metabolites:
Coenzyme A; DG(22:1(13Z)/18:4(6Z,9Z,12Z,15Z)/0:0); Dihydroxyacetone phosphate; Erucoyl-CoA; Glycerol 3-phosphate; Hydrogen Ion; LysoPA(22:1(13Z)/0:0); NAD; NADH; Osbondoyl-CoA; PA(22:1(13Z)/18:4(6Z,9Z,12Z,15Z)); Phosphate; Stearidonoyl-CoA; TG(22:1(13Z)/18:4(6Z,9Z,12Z,15Z)/22:5(4Z,7Z,10Z,13Z,16Z)); Water

Reactions among these elements:
1. Dihydroxyacetone phosphate + NADH => Glycerol 3-phosphate + NAD; catalysed by Glycerol-3-phosphate dehydrogenase [NAD(+)], cytoplasmic
2. Erucoyl-CoA + Glycerol 3-phosphate => Coenzyme A + LysoPA(22:1(13Z)/0:0); catalysed by Glycerol-3-phosphate acyltransferase (Gpat2)
3. LysoPA(22:1(13Z)/0:0) + Stearidonoyl-CoA => Coenzyme A + PA(22:1(13Z)/18:4(6Z,9Z,12Z,15Z)); catalysed by 1-Acyl-sn-glycerol-3-phosphate acyltransferase
4. PA(22:1(13Z)/18:4(6Z,9Z,12Z,15Z)) + Water => DG(22:1(13Z)/18:4(6Z,9Z,12Z,15Z)/0:0) + Phosphate; catalysed by Phosphatidate phosphatase
5. DG(22:1(13Z)/18:4(6Z,9Z,12Z,15Z)/0:0) + Osbondoyl-CoA => TG(22:1(13Z)/18:4(6Z,9Z,12Z,15Z)/22:5(4Z,7Z,10Z,13Z,16Z)) + Coenzyme A; catalysed by Diacylglycerol O-acyltransferase

Pathway: De Novo Triacylglycerol Biosynthesis TG(22:1(13Z)/18:4(6Z,9Z,12Z,15Z)/22:5(4Z,7Z,10Z,13Z,16Z)) (PW174183)